One subsystem of Model Exported from COBRA Toolbox (Diogo-Antunes/MastersProject), a genome-scale metabolic model of an organism or community that the file does not name: 11 reactions and 13 genes.

- Beta-Alanine + Pyruvate ⇌ L-Alanine + Malonate semialdehyde in the cytosol. B alanine pyruvate aminotransferase (EC 2.6.1.18), encoded by L_RS01845.
- 3-Methyl-2-oxobutanoate + H2O-H2O + 5,10-Methylenetetrahydrofolate → 2-Dehydropantoate + 5,6,7,8-Tetrahydrofolate in the cytosol. 3-methyl-2-oxobutanoate hydroxymethyltransferase (EC 2.1.2.11), no gene assigned.
- 2-Dehydropantoate + H+ + Nicotinamide-adenine-dinucleotide-phosphate-reduced → Nicotinamide-adenine-dinucleotide-phosphate + (R)-Pantoate in the cytosol. 2-dehydropantoate 2-reductase (EC 1.1.1.169), encoded by L_RS06920 or L_RS06430. PMID 26970054, 29147021, 25527553, 29020004.
- Beta-Alanine + ATP + (R)-Pantoate → AMP + H+ + (R)-Pantothenate + Diphosphate in the cytosol. Pantothenate synthase (EC 6.3.2.1), encoded by L_RS09810. PMID 30625152.
- ATP + (R)-Pantothenate → D-4'-Phosphopantothenate + ADP + H+ in the cytosol. Pantothenate kinase (EC 2.7.1.33), encoded by L_RS07550. PMID 23974365, 32194617, 26970054, 25527553, 29020004.
- D-4'-Phosphopantothenate + CTP + L-Cysteine → N-((R)-4-Phosphopantothenoyl)-L-cysteine + CMP + H+ + Diphosphate in the cytosol. Phosphopantothenate-cysteine ligase (EC 6.3.2.5), encoded by L_RS03095. PMID 23974365, 32194617, 26970054, 29147021, 25527553, 30625152.
- N-((R)-4-Phosphopantothenoyl)-L-cysteine + H+ → CO2 + Pantetheine-4'-phosphate in the cytosol. Phosphopantothenoylcysteine decarboxylase (EC 4.1.1.36), encoded by L_RS03090. PMID 23974365, 32194617, 26970054, 29147021, 25527553.
- ATP + H+ + Pantetheine-4'-phosphate ⇌ Dephospho-CoA + Diphosphate in the cytosol. Pantetheine-phosphate adenylyltransferase (EC 2.7.7.3), encoded by L_RS11330. PMID 23974365, 32194617, 26970054, 29147021, 25527553, 30625152, 29020004.
- ATP + Dephospho-CoA → ADP + Coenzyme-A + H+ in the cytosol. Dephospho-CoA kinase (EC 2.7.1.24), encoded by L_RS03560. PMID 23974365, 32194617, 26970054, 29147021, 25527553, 29020004.
- Apoprotein-[acyl-carrier-protein] + Coenzyme-A → Acyl-carrier-protein + H+ + Adenosine-3',5'-bisphosphate in the cytosol. Acyl-carrier protein synthase (EC 2.7.8.7), encoded by L_RS04100 and L_RS04445. PMID 23974365, 32194617, 26970054, 29147021, 25527553, 30625152, 29020004.
- Acyl-carrier-protein + H2O-H2O → Apoprotein-[acyl-carrier-protein] + H+ + Pantetheine-4'-phosphate in the cytosol. [acyl-carrier-protein] phosphodiesterase (EC 3.1.4.14), encoded by L_RS01995 or L_RS00645. PMID 23974365, 30625152.

Subsystem: Cofactor and Prosthetic Group Biosynthesis: Pantothenate and CoA Biosynthesis